Amino sugar and nucleotide sugar metabolism in an organism or community that the file does not name
Subsystem of bin35.mdl (vicru93/Community-scale-metabolic-modelling-in-AD), a genome-scale metabolic model of an organism or community that the file does not name. It holds 9 reactions and 16 genes.
The model file names no subsystems; reactions are grouped by the subsystem or pathway that their identifiers have in BiGG, VMH, KEGG or MetaCyc, so a group may be only a fragment of its pathway.

reaction | equation | compartment | EC | gene rule | PMID
N-Acetylneuraminate pyruvate-lyase (N-acetyl-D-mannosamine-forming) | Neu5Ac <=> Pyruvate + N-Acetyl-D-mannosamine | cytosol | 4.1.3.3, 5.1.3.8, 2.7.1.59, 4.2.1.66 | bin35.fa_assembly.RAST.CDS.579 and bin35.fa_assembly.RAST.CDS.579_mRNA | -
N-acetyl-D-glucosamine 2-epimerase | N-Acetyl-D-glucosamine <=> N-Acetyl-D-mannosamine | cytosol | 5.1.3.8, 2.7.1.59 | bin35.fa_assembly.RAST.CDS.516 and bin35.fa_assembly.RAST.CDS.516_mRNA | -
D-glucosamine-6-phosphate aminohydrolase (ketol isomerizing) | H2O + D-Glucosamine phosphate => NH3 + D-fructose-6-phosphate | cytosol | 3.5.99.6 | bin35.fa_assembly.RAST.CDS.1435 and bin35.fa_assembly.RAST.CDS.1435_mRNA | -
D-Glucosamine 1-phosphate 1,6-phosphomutase | D-Glucosamine phosphate => D-Glucosamine1-phosphate | cytosol | 5.4.2.10 | - | -
Acetyl-CoA:D-glucosamine-1-phosphate N-acetyltransferase | Acetyl-CoA + D-Glucosamine1-phosphate => CoA + H+ + N-Acetyl-D-glucosamine1-phosphate | cytosol | 2.3.1.157 | bin35.fa_assembly.RAST.CDS.2693 and bin35.fa_assembly.RAST.CDS.2231 | -
UTP:N-acetyl-alpha-D-glucosamine-1-phosphate uridylyltransferase | UTP + N-Acetyl-D-glucosamine1-phosphate => PPi + UDP-N-acetylglucosamine | cytosol | 2.7.7.23 | bin35.fa_assembly.RAST.CDS.2693 and bin35.fa_assembly.RAST.CDS.2231 | -
Phosphoenolpyruvate:UDP-N-acetyl-D-glucosamine 1-carboxyvinyl-transferase | UDP-N-acetylglucosamine + Phosphoenolpyruvate => Phosphate + UDP-N-acetylglucosamine enolpyruvate | cytosol | 2.5.1.7 | bin35.fa_assembly.RAST.CDS.1117 and bin35.fa_assembly.RAST.CDS.2437_mRNA and bin35.fa_assembly.RAST.CDS.2405_mRNA and bin35.fa_assembly.RAST.CDS.2405 and bin35.fa_assembly.RAST.CDS.2437 and bin35.fa_assembly.RAST.CDS.1117_mRNA | -
UDP-N-acetylmuramate:NADP+ oxidoreductase | NADPH + H+ + UDP-N-acetylglucosamine enolpyruvate => NADP + UDP-MurNAc | cytosol | 1.3.1.98, 1.1.1.158 | - | -
UDP-N-acetyl-D-glucosamine:NAD+ 6-oxidoreductase | H2O + 2 NAD + UDP-N-acetylglucosamine <=> 2 NADH + 3 H+ + UDP-N-acetyl-D-glucosaminouronate | cytosol | 1.1.1.136 | bin35.fa_assembly.RAST.CDS.1296 and bin35.fa_assembly.RAST.CDS.1296_mRNA | -

Genes: bin35.fa_assembly.RAST.CDS.579, bin35.fa_assembly.RAST.CDS.579_mRNA, bin35.fa_assembly.RAST.CDS.1435, bin35.fa_assembly.RAST.CDS.1435_mRNA, bin35.fa_assembly.RAST.CDS.1117, bin35.fa_assembly.RAST.CDS.2437_mRNA, bin35.fa_assembly.RAST.CDS.2405_mRNA, bin35.fa_assembly.RAST.CDS.2405, bin35.fa_assembly.RAST.CDS.2437, bin35.fa_assembly.RAST.CDS.1117_mRNA, bin35.fa_assembly.RAST.CDS.1296, bin35.fa_assembly.RAST.CDS.1296_mRNA, bin35.fa_assembly.RAST.CDS.2693, bin35.fa_assembly.RAST.CDS.2231, bin35.fa_assembly.RAST.CDS.516, bin35.fa_assembly.RAST.CDS.516_mRNA